Xylene degradation in Pseudomonas aeruginosa M18
Subsystem of Path2Models BMID000000142441, a genome-scale metabolic model of Pseudomonas aeruginosa M18. It holds 10 reactions and 5 genes.
The model assigns no subsystems; reactions are grouped by the KEGG pathway of their KEGG reaction, so a group may be only a fragment of its pathway. Arrows are two-way because the pipeline did not curate directions.

reaction | equation | compartment | EC | gene rule | PMID
MNXR2997_i: 4-hydroxy-2-oxopentanoate pyruvate-lyase (acetaldehyde-forming) | pyruvate + acetaldehyde <-> 4-hydroxy-2-oxopentanoate | intracellular | 4.1.3.39 | PAM18_3945 | -
MNXR59820_i: R05291 | H(+) + p-toluate + dioxygen + NADPH <-> cis-1,2-dihydroxy-4-methylcyclohexa-3,5-diene-1-carboxylate + NADP(+) | intracellular | 1.14.12.- | PAM18_2521 or PAM18_2522 or PAM18_2523 | -
MNXR55868_i: R05290 | H(+) + NADH(2-) + p-toluate + dioxygen <-> cis-1,2-dihydroxy-4-methylcyclohexa-3,5-diene-1-carboxylate + NAD(+) | intracellular | 1.14.12.-, 1.14.12.10 | PAM18_2521 or PAM18_2522 or PAM18_2523 | -
MNXR55217_i: cis-1,2-Dihydroxy-4-methylcyclohexa-3,5-diene-1-carboxylate:NAD+ oxidoreductase (decarboxylating) | H(+) + NADH(2-) + CO(2) + 4-methylcatechol <-> H(+) + cis-1,2-dihydroxy-4-methylcyclohexa-3,5-diene-1-carboxylate + NAD(+) | intracellular | 1.3.1.67 | PAM18_2524 | -
MNXR56608_i: cis-1,2-Dihydroxy-4-methylcyclohexa-3,5-diene-1-carboxylate:NADP+ oxidoreductase (decarboxylating) | CO(2) + NADPH + 4-methylcatechol <-> cis-1,2-dihydroxy-4-methylcyclohexa-3,5-diene-1-carboxylate + NADP(+) | intracellular | 1.3.1.67 | PAM18_2524 | -
MNXR16097_i: R05428 | H(+) + NADH(2-) + dioxygen + o-toluate <-> 1,6-dihydroxy-2-methylcyclohexa-2,4-diene-1-carboxylate + NAD(+) | intracellular | 1.14.12.- | PAM18_2521 or PAM18_2522 or PAM18_2523 | -
MNXR1532_i: 1,2-Dihydroxy-6-methylcyclohexa-3,5-dienecarboxylate:NAD+ oxidoreductase (decarboxylating) | 1,6-dihydroxy-2-methylcyclohexa-2,4-diene-1-carboxylate + NAD(+) <-> NADH(2-) + 3-methylcatechol + CO(2) | intracellular | 1.3.1.68 | PAM18_2524 | -
MNXR55216_i: 1,6-dihydroxy-5-methylcyclohexa-2,4-dienecarboxylate:NAD+ oxidoreductase (decarboxylating) | H(+) + NAD(+) + 1,2-Dihydroxy-3-methylcyclohexa-3,5-dienecarboxylate <-> H(+) + NADH(2-) + 3-methylcatechol + CO(2) | intracellular | 1.3.1.- | PAM18_2524 | -
MNXR31928_i: R05665 | H(+) + NADH(2-) + dioxygen + m-toluate <-> NAD(+) + 1,2-Dihydroxy-3-methylcyclohexa-3,5-dienecarboxylate | intracellular | 1.14.12.-, 1.14.12.10 | PAM18_2521 or PAM18_2522 or PAM18_2523 | -
MNXR2998_i: R05298 | pyruvate + propanal <-> 4-hydroxy-2-oxohexanoate | intracellular | 4.1.3.-, 4.1.3.39 | PAM18_3945 | -